iIS312 (BioModels MODEL2408050002): Pyrimidine metabolism
Organism: an unnamed organism
21 reactions and 7 genes.
The model assigns no subsystems; reactions are grouped by the KEGG pathway of their KEGG reaction, so a group may be only a fragment of its pathway.

1. Nucleoside-diphosphate kinase (ATP:UDP) (NDPK2), EC 2.7.4.6
   ATP C10H12N5O13P3 + UDP <=> ADP C10H12N5O10P2 + UTP  (cytosol)
   Genes: TCDM_00105 or TCDM_02792

2. Nucleoside-diphosphate kinase (ATP:dUDP) (NDPK6), EC 2.7.4.6
   ATP C10H12N5O13P3 + DUDP <=> ADP C10H12N5O10P2 + DUTP  (cytosol)
   Genes: TCDM_00105 or TCDM_02792

3. Nucleoside-diphosphate kinase (ATP:UDP), nuclear (NDPK2n), EC 2.7.4.6
   ATP + UDP <=> ADP + UTP  (nucleus)
   Genes: TCDM_00105 or TCDM_02792

4. Nucleoside-diphosphate kinase (ATP:dTDP), nuclear (NDPK4n), EC 2.7.4.6
   ATP + DTDP <=> ADP + DTTP  (nucleus)
   Genes: TCDM_00105 or TCDM_02792

5. Nucleoside-diphosphate kinase (ATP:dUDP), nuclear (NDPK6n), EC 2.7.4.6
   ATP + DUDP <=> ADP + DUTP  (nucleus)
   Genes: TCDM_00105 or TCDM_02792

6. DUTP diphosphatase, nuclear (DUTPDPn), EC 3.6.1.-, 3.6.1.23, 3.6.1.9
   DUTP + H2O => DUMP + H+ + Diphosphate  (nucleus)
   Genes: TCDM_01832

7. Nucleoside-diphosphate kinase (ATP:dCDP), nuclear (NDPK7n), EC 2.7.4.6
   ATP + DCDP <=> ADP + DCTP  (nucleus)
   Genes: TCDM_00105 or TCDM_02792

8. DUTP diphosphatase (DUTPDPm), EC 3.6.1.-, 3.6.1.23, 3.6.1.9
   DUTP + H2O => DUMP + H+ + Diphosphate  (mitochondria)
   Genes: TCDM_01832

9. Deoxyuridine kinase (ATP:Deoxyuridine), mitochondrial (DURIK1m), EC 2.7.1.145, 2.7.1.21
   ATP C10H12N5O13P3 + Deoxyuridine <=> ADP C10H12N5O10P2 + DUMP + H+  (mitochondria)
   Genes: TCDM_09578

10. Thymidine kinase (ATP:thymidine) (TMDK1m), EC 2.7.1.145, 2.7.1.21
   ATP C10H12N5O13P3 + Thymidine => ADP C10H12N5O10P2 + DTMP + H+  (mitochondria)
   Genes: TCDM_09578

11. Uracil phosphoribosyltransferase (UPPRT), EC 2.4.2.9
   5-Phospho-alpha-D-ribose 1-diphosphate + Uracil <=> Diphosphate + UMP  (cytosol)
   Genes: TCDM_07304

12. Cytidylate kinase (CMP) (CYTK1), EC 2.7.4.25, 2.7.4.14
   ATP C10H12N5O13P3 + CMP <=> ADP C10H12N5O10P2 + CDP  (cytosol)

13. Nucleoside-diphosphate kinase (ATP:CDP) (NDPK3), EC 2.7.4.6
   ATP C10H12N5O13P3 + CDP <=> ADP C10H12N5O10P2 + CTP  (cytosol)
   Genes: TCDM_00105 or TCDM_02792

14. Cytidylate kinase (CMP),nuclear (CYTK1n), EC 2.7.4.25, 2.7.4.14
   ATP + CMP <=> ADP + CDP  (nucleus)

15. Nucleoside-diphosphate kinase (ATP:CDP),nuclear (NDPK3n), EC 2.7.4.6
   ATP + CDP <=> ADP + CTP  (nucleus)
   Genes: TCDM_00105 or TCDM_02792

16. Cytidylate kinase (dCMP) (CYTK2), EC 2.7.4.13, 2.7.4.14, 2.7.4.25
   ATP C10H12N5O13P3 + DCMP <=> ADP C10H12N5O10P2 + DCDP  (cytosol)

17. Nucleoside-diphosphate kinase (ATP:dCDP) (NDPK7), EC 2.7.4.6
   ATP C10H12N5O13P3 + DCDP <=> ADP C10H12N5O10P2 + DCTP  (cytosol)
   Genes: TCDM_00105 or TCDM_02792

18. DCMP deaminase (DCMPDA), EC 3.5.4.12
   DCMP + H2O + H+ <=> DUMP + Ammonium  (cytosol)

19. Thymidylate synthase (TMDS), EC 2.1.1.45
   DUMP + 5,10-Methylenetetrahydrofolate => 7,8-Dihydrofolate + DTMP  (cytosol)
   Genes: TCDM_01885

20. DTMP kinase (DTMPK), EC 2.7.4.13, 2.7.4.12, 2.7.4.9
   ATP C10H12N5O13P3 + DTMP <=> ADP C10H12N5O10P2 + DTDP  (cytosol)
   Genes: TCDM_07688

21. Nucleoside-diphosphate kinase (ATP:dTDP) (NDPK4), EC 2.7.4.6
   ATP C10H12N5O13P3 + DTDP <=> ADP C10H12N5O10P2 + DTTP  (cytosol)
   Genes: TCDM_00105 or TCDM_02792

Genes: TCDM_00105, TCDM_02792, TCDM_01832, TCDM_01885, TCDM_09578, TCDM_07688, TCDM_07304